One subsystem of SRR9222438.asm1 (Gibbons-Lab/2021_microbiome_course_data), a genome-scale metabolic model of an organism or community that the file does not name: 54 reactions and 8 genes.
The model file names no subsystems; reactions are grouped by the subsystem or pathway that their identifiers have in BiGG, VMH, KEGG or MetaCyc, so a group may be only a fragment of its pathway.

reaction | equation | compartment | EC | gene rule | PMID
Acyl CoA dehydrogenase  cis hexadec 9 enoyl CoA | FAD + Hexadecenoyl-CoA (n-C16:1CoA) ⇌ FADH2 + (E)-hexadec-2-enoyl-CoA | cytosol | - | - | -
3 hydroxyacyl CoA dehydratase  3 hydroxy  9Z  hexadecenyl CoA | S 3 hydroxy 9Z hexadecenyl CoA ⇌ H2O + (E)-hexadec-2-enoyl-CoA | cytosol | - | - | -
3 hydroxyacyl CoA dehydratase  3 hydroxynonanoyl CoA | H2O + Nona 2 enoyl CoA ⇌ 3 Hydroxynonanoyl CoA | cytosol | - | - | -
3 hydroxyacyl CoA dehydrogenase  3 oxononaryl CoA | 3 Hydroxynonanoyl CoA + NAD+ → 3 Oxononanoyl CoA + H+ + NADH | cytosol | - | - | -
3 hydroxyacyl CoA dehydratase  3 hydroxyphenylnonanoyl CoA | H2O + Phenyl nona 2 enoyl CoA ⇌ 3 Hydroxyphenylnonanoyl CoA | cytosol | - | - | -
3 hydroxyacyl CoA dehydrogenase  3 oxophenynonanoyl CoA | 3 Hydroxyphenylnonanoyl CoA + NAD+ → 3 Oxophenylnonanoyl CoA + H+ + NADH | cytosol | - | - | -
3 hydroxyacyl CoA dehydratase  3 hydroxy  7Z  tetradecenyl CoA | S 3 hydroxy 7Z tetradecenyl CoA ⇌ H2O + Trans cis tetradeca 2 7 dienoyl CoA | cytosol | - | - | -
3 hydroxyacyl CoA dehydratase  3 hydroxy  5Z  dodedecenyl CoA | S 3 hydroxy 5Z dodedecenyl CoA ⇌ Trans cis dodedeca 2 5 dienoyl CoA + H2O | cytosol | - | - | -
3 hydroxyacyl CoA dehydratase  3 hydroxy  5Z 8Z  tetradec dienyl CoA | S 3 hydroxy 5Z 8Z tetradecedienyl CoA ⇌ H2O + Trans cis cis tetradec 2 5 8 trienoyl CoA | cytosol | - | - | -
Linoleoyl-CoA hydrolase (18:2(9Z,12Z)) | H2O + Linoleic coenzyme A → CoA + H+ + Linoleic acid (all cis C18:2) n-6 | cytosol | 3.1.2.2 | - | -
Fatty acid  CoA ligase  tetradecenoate | ATP + CoA + Tetradecenoate (n-C14:1) → AMP + Diphosphate + Tetradecenoyl-CoA (n-C14:1CoA) | cytosol | 6.2.1.3 | k141_27_102 or k141_37_214 | -
Fatty acid  CoA ligase  pentanoate | ATP + CoA + Pentanoate → AMP + Diphosphate + Pentanoyl-CoA | cytosol | - | k141_37_214 | -
Fatty acid  CoA ligase  hexanoate | ATP + CoA + Hexanoate (n-C6:0) → AMP + Hexanoyl-CoA (n-C6:0CoA) + Diphosphate | cytosol | - | k141_37_214 | -
3 hydroxyacyl CoA dehydrogenase  3 oxo  9Z  hexadecenyl CoA | S 3 hydroxy 9Z hexadecenyl CoA + NAD+ → 3 oxo 9Z hexadecenyl CoA + H+ + NADH | cytosol | - | - | -
Acetyl CoA C acyltransferase  cis tetradec 7 enoyl CoA | 3 oxo 9Z hexadecenyl CoA + CoA → Acetyl-CoA + Tetradecenoyl-CoA (n-C14:1CoA) | cytosol | - | - | -
Fatty acid synthase  n C80   lumped reaction | Acetyl-CoA + 8 H+ + 3 Malonyl CoA + 6 NADPH → 3 CO2 + 4 CoA + 2 H2O + 6 NADP+ + Octanoate (n-C8:0) | cytosol | 2.3.1.85 | k141_50_40 or k141_52_31 | -
Fatty acid synthase  n C100 | 3 H+ + Malonyl CoA + 2 NADPH + Octanoate (n-C8:0) → CO2 + CoA + Decanoate (n-C10:0) + H2O + 2 NADP+ | cytosol | 2.3.1.85 | k141_50_40 or k141_52_31 | -
Fatty acid synthase  n C120 | Decanoate (n-C10:0) + 3 H+ + Malonyl CoA + 2 NADPH → CO2 + CoA + Dodecanoate (n-C12:0) + H2O + 2 NADP+ | cytosol | 2.3.1.85 | k141_50_40 or k141_52_31 | -
Fatty acid synthase  n C140 | Dodecanoate (n-C12:0) + 3 H+ + Malonyl CoA + 2 NADPH → CO2 + CoA + H2O + 2 NADP+ + Tetradecanoate (n-C14:0) | cytosol | 2.3.1.85 | k141_43_121 or k141_50_40 or k141_52_31 | -
Fatty acid synthase  n C160 | 3 H+ + Malonyl CoA + 2 NADPH + Tetradecanoate (n-C14:0) → CO2 + CoA + H2O + Hexadecanoate (n-C16:0) + 2 NADP+ | cytosol | 2.3.1.85 | k141_50_40 or k141_52_31 | -
Fatty acid synthase  n C180 | 3 H+ + Hexadecanoate (n-C16:0) + Malonyl CoA + 2 NADPH → CO2 + CoA + H2O + 2 NADP+ + Octadecanoate (n-C18:0) | cytosol | 2.3.1.85 | k141_50_40 or k141_52_31 | -
Fatty acid oxidation (octadecanoate) | ATP + 9 CoA + 8 FAD + 8 H2O + 8 NAD+ + Octadecanoate (n-C18:0) → 9 Acetyl-CoA + AMP + 8 FADH2 + 8 H+ + 8 NADH + Diphosphate | cytosol | - | - | -
Fatty acid synthase  n C181 | 4 H+ + Hexadecanoate (n-C16:0) + Malonyl CoA + 3 NADPH + O2 → CO2 + CoA + 3 H2O + 3 NADP+ + Octadecenoate (n-C18:1) | cytosol | - | k141_52_31 | -
Fatty acid synthase  n C161 | 4 H+ + Malonyl CoA + 3 NADPH + O2 + Tetradecanoate (n-C14:0) → CO2 + CoA + 3 H2O + Hexadecenoate (n-C16:1) + 3 NADP+ | cytosol | - | k141_52_31 | -
Long-Chain-Fatty-Acid Coenzyme A Ligase | ATP + CoA + Dodecanoate (n-C12:0) → AMP + Dodecanoyl-CoA (n-C12:0CoA) + Diphosphate | cytosol | - | k141_27_102 or k141_37_214 | -
3 hydroxyacyl CoA dehydrogenase  3 oxo  7Z  tetradecenyl CoA | S 3 hydroxy 7Z tetradecenyl CoA + NAD+ → 3 oxo 7Z tetradecenyl CoA + H+ + NADH | cytosol | - | - | -
3 hydroxyacyl CoA dehydrogenase  3 oxo  5Z  dodedecenyl CoA | S 3 hydroxy 5Z dodedecenyl CoA + NAD+ → 3 oxo 5Z dodedecenyl CoA + H+ + NADH | cytosol | - | - | -
3 hydroxyacyl CoA dehydrogenase  3 oxo  5Z 8Z  tetradec dienyl CoA | S 3 hydroxy 5Z 8Z tetradecedienyl CoA + NAD+ → 3 oxo 5Z 8Z tetradec dienyl CoA + H+ + NADH | cytosol | - | - | -
Palmitoyl Coenzyme A Hydrolase | H2O + Vaccenyl coenzyme A → CoA + H+ + Vaccenic acid | cytosol | - | - | -
Acetyl CoA C acyltransferase  3 oxoheptaryl CoA | 3 oxoheptanoyl CoA + CoA → Acetyl-CoA + Pentanoyl-CoA | cytosol | - | - | -
Acetyl CoA C acyltransferase  3 oxophenyldecanoyl CoA | 3 Oxophenyldecanoyl CoA + CoA → Acetyl-CoA + Phenyl Octanoyl CoA Phe C80CoA | cytosol | - | - | -
Acyl CoA dehydrogenase  Phenyloctanoyl CoA | FAD + Phenyl Octanoyl CoA Phe C80CoA + 2 H+ ⇌ FADH2 + Phenyl octa 2 enoyl CoA | cytosol | - | - | -
Acetyl CoA C acyltransferase  3 oxophenyloctanoyl CoA | 3 Oxophenyloctanoyl CoA + CoA → Acetyl-CoA + Phenyl Hexanoyl CoA Phe C160CoA | cytosol | - | - | -
Acyl CoA dehydrogenase  Phenylhexanoyl CoA | FAD + Phenyl Hexanoyl CoA Phe C160CoA + 2 H+ ⇌ FADH2 + Phenyl hexa 2 enoyl CoA | cytosol | - | - | -
3 hydroxyacyl CoA dehydratase  3 hydroxyphenylhexanoyl CoA | H2O + Phenyl hexa 2 enoyl CoA ⇌ 3 Hydroxyphenylhexanoyl CoA | cytosol | - | - | -
3 hydroxyacyl CoA dehydrogenase  3 oxophenyhexanoyl CoA | 3 Hydroxyphenylhexanoyl CoA + NAD+ → 3 Oxophenylhexanoyl CoA + H+ + NADH | cytosol | - | - | -
Acetyl CoA C acyltransferase  3 oxophenylheptanoyl CoA | 3 Oxophenylheptanoyl CoA + CoA → Acetyl-CoA + Phenyl Pentanoyl CoA Phe C50CoA | cytosol | - | - | -
Acyl CoA dehydrogenase  Phenylpentanoyl CoA | FAD + Phenyl Pentanoyl CoA Phe C50CoA + 2 H+ ⇌ FADH2 + Phenyl pent 2 enoyl CoA | cytosol | - | - | -
Acetyl CoA C acyltransferase  3 oxophenylpentaoyl CoA | 3 Oxophenylpentanoyl CoA + CoA → Acetyl-CoA + 3 Phenyl propionyl CoA Phe C30 CoA | cytosol | - | - | -
Acyl CoA dehydrogenase  Phenylpropionyl CoA | FAD + 3 Phenyl propionyl CoA Phe C30 CoA + 2 H+ ⇌ Cinnamoyl CoA + FADH2 | cytosol | - | - | -
Cinnamoyl CoA Hydrolase | Cinnamoyl CoA + H2O → Trans-Cinnamate + CoA + H+ | cytosol | - | - | -
Acetyl CoA C acyltransferase  3 oxophenylbutyryl CoA | 3 Oxophenylbutanoyl CoA + CoA → Acetyl-CoA + Phenylacetyl-CoA | cytosol | - | - | -
Acetyl CoA C acyltransferase  3 oxo 6 acetylthiohexanoyl CoA | 3 Oxo 6 acetylthiohexanoyl CoA + CoA → 4 Acetylthiobutanoyl CoA + Acetyl-CoA | cytosol | - | - | -
Acyl CoA dehydrogenase  4 acetylthiobutanoyl CoA | 4 Acetylthiobutanoyl CoA + FAD + 2 H+ ⇌ 4 acetylthiobut 2 enoyl CoA + FADH2 | cytosol | - | - | -
Acetyl CoA C acyltransferase  cis dodedec 3 enoyl CoA  C121d3 | 3 oxo 5Z tetradecenyl CoA + CoA → Acetyl-CoA + Cis dodedec 3 enoyl CoAdodedecenoyl CoA n C121d3CoA | cytosol | - | - | -
Dodecenyl coa cis trans isomerization  cis dodec 3 enoyl CoA | Cis dodedec 3 enoyl CoAdodedecenoyl CoA n C121d3CoA → Trans-Dodec-2-enoyl-CoA | cytosol | - | - | -
Acetyl CoA C acyltransferase  4 cis decenoyl CoA | 3 oxo 6Z dodedecenyl CoA + CoA → Acetyl-CoA + 4 cis decenoyl CoA | cytosol | - | - | -
Acyl CoA dehydrogenase  4 cis decenoyl CoA | 4 cis decenoyl CoA + FAD + 2 H+ ⇌ 2 trans 4 cis decadienoyl CoA + FADH2 | cytosol | - | - | -
2 4 dienoyl CoA reductase | 2 trans 4 cis decadienoyl CoA + H+ + NADPH → Trans-Dec-2-enoyl-CoA + NADP+ | cytosol | - | - | -
Malonyl-CoA Decarboxylase cytoplasmic | H+ + Malonyl CoA → Acetyl-CoA + CO2 | cytosol | 4.1.1.9 | k141_10_1 and k141_27_2 and k141_37_32 | -
Fatty acid CoA thioesterase  heptanoate | H2O + Heptanoyl-COA → CoA + H+ + Heptanoate | cytosol | - | - | -
Acyl-CoA synthetase (7:0) | ATP + CoA + Heptanoate → AMP + Heptanoyl-COA + Diphosphate | cytosol | - | k141_37_214 | -
Fatty acid CoA thioesterase  nonanoate | H2O + Nonanoyl CoA → CoA + H+ + Nonanoate | cytosol | - | - | -
Fatty acid  CoA ligase  nonanoic acid | ATP + CoA + Nonanoate → AMP + Nonanoyl CoA + Diphosphate | cytosol | - | k141_37_214 | -

Subsystem: Fatty Acid Metabolism